AGORA 1.03 Streptococcus parauberis KCTC 11537: Valine, leucine, and isoleucine metabolism
Organism: Streptococcus parauberis KCTC 11537
11 reactions and 7 genes.

1. 3 hydroxyisobutyrate dehydrogenase
   3-hydroxy-2-methylpropanoate + Nicotinamide adenine dinucleotide => 2-methyl-3-oxopropanoate + proton + Nicotinamide adenine dinucleotide - reduced  (cytosol)
   Genes: g.3766.peg.51 or g.3766.peg.1019 or g.3766.peg.1383

2. Isoleucine Transaminase, EC 2.6.1.42
   2-Oxoglutarate + L-isoleucine <=> 3-methyl-2-oxopentanoate + L-glutamate(1-)  (cytosol)
   Genes: 936154.3.peg.1019

3. 2-oxoisovalerate dehydrogenase (acylating; 3-methyl-2-oxopentanoate), EC 1.2.1, 1.2.1.25
   3-methyl-2-oxopentanoate + Coenzyme A + Nicotinamide adenine dinucleotide => 2-methylbutanoyl-CoA(4-) + carbon dioxide + Nicotinamide adenine dinucleotide - reduced  (cytosol)
   Genes: unknown gene

4. Leucine Transaminase, EC 2.6.1.42, 2.6.1.6, 2.6.1.67
   2-Oxoglutarate + L-leucine <=> 4-methyl-2-oxopentanoate + L-glutamate(1-)  (cytosol)
   Genes: 936154.3.peg.1019

5. 2-oxoisovalerate dehydrogenase (acylating; 4-methyl-2-oxopentaoate), EC 1.2.1, 1.2.1.25
   4-methyl-2-oxopentanoate + Coenzyme A + Nicotinamide adenine dinucleotide <=> carbon dioxide + Isovaleryl-CoA + Nicotinamide adenine dinucleotide - reduced  (cytosol)
   Genes: unknown gene

6. Valine Transaminase, EC 2.6.1.42, 2.6.1.6
   2-Oxoglutarate + L-valine <=> 3-methyl-2-oxobutanoate + L-glutamate(1-)  (cytosol)
   Genes: 936154.3.peg.1019

7. 2-oxoisovalerate dehydrogenase (acylating; 3-methyl-2-oxobutanoate), EC 1.2.1.25
   3-methyl-2-oxobutanoate + Coenzyme A + Nicotinamide adenine dinucleotide => carbon dioxide + isobutyryl-CoA(4-) + Nicotinamide adenine dinucleotide - reduced  (cytosol)

8. 2-Methylacetyl-CoA thiolase, EC 2.3.1.16, 2.3.1.9
   2-methylacetoacetyl-CoA(4-) + Coenzyme A => Acetyl-CoA + Propanoyl-CoA  (cytosol)
   Genes: g.3766.peg.1687 or g.3766.peg.1276

9. (S)-2-Aceto-2-hydroxybutanoate pyruvate-lyase (carboxylating)
   2-Oxobutanoate + Hydroxy ethyl Thiamin diphosphate <=> (S)-2-Aceto-2-hydroxybutanoate + Thiamine diphosphate  (cytosol)
   Genes: 936154.3.peg.1125

10. pyruvatethiamin diphosphate acetaldehydetransferase
   proton + pyruvate + Thiamine diphosphate => carbon dioxide + Hydroxy ethyl Thiamin diphosphate  (cytosol)
   Genes: 936154.3.peg.1125

11. 2-Acetolactate pyruvate-lyase (carboxylating), EC 2.2.1.6
   (S)-2-Acetolactate + Thiamine diphosphate <=> Hydroxy ethyl Thiamin diphosphate + pyruvate  (cytosol)
   Genes: 936154.3.peg.1125